2-Oxocarboxylic acid metabolism - Streptomyces huasconensis
KEGG pathway shk01210
Organism: Streptomyces huasconensis (Prokaryotes > Bacteria > Actinomycetota > Streptomyces)
Projected from a reference pathway through KEGG orthologs, so not all of it need apply to this organism.
Class: Pathway map

2-Oxocarboxylic acids, also called 2-oxo acids and alpha-keto acids, are the most elementary set of metabolites that includes pyruvate (2-oxopropanoate), 2-oxobutanoate, oxaloacetate (2-oxosuccinate) and 2-oxoglutarate. This diagram illustrates the architecture of chain extension and modification reaction modules for 2-oxocarboxylic acids. The chain extension module RM001 is a tricarboxylic pathway where acetyl-CoA derived carbon is used to extend the chain length by one. The chain modification modules RM002 (including RM032) and RM033, together with a reductive amination step (RC00006 or RC00036), generate basic and branched-chain amino acids, respectively. The modification module RM030 is used in the biosynthesis of glucosinolates, a class of plant secondary metabolites, for conversion to oxime followed by addition of thio-glucose moiety. Furthermore, the chain extension from 2-oxoadipate to 2-oxosuberate is followed by coenzyme B biosynthesis in methonogenic archaea.

Valine/isoleucine biosynthesis, pyruvate => valine / 2-oxobutanoate => isoleucine (module M00019, complete in this genome):
Step 1: Pyruvate => (S)-2-Acetolactate. (S)-2-Acetolactate + CO2 <=> 2 Pyruvate (R00226, EC 2.2.1.6). Catalysed by acetolactate synthase I/II/III large subunit: J2N69_12570, J2N69_26265; acetolactate synthase I/III small subunit: ilvN (J2N69_26270).
Step 2: (S)-2-Acetolactate <=> 3-Hydroxy-3-methyl-2-oxobutanoic acid (R05071, EC 1.1.1.86). Catalysed by ketol-acid reductoisomerase: ilvC (J2N69_26275).
Step 3: 3-Hydroxy-3-methyl-2-oxobutanoic acid => (R)-2,3-Dihydroxy-3-methylbutanoate. (R)-2,3-Dihydroxy-3-methylbutanoate + NADP+ <=> 3-Hydroxy-3-methyl-2-oxobutanoic acid + NADPH + H+ (R04440, EC 1.1.1.86). Catalysed by ketol-acid reductoisomerase: ilvC.
  Alternative to steps 2-3: (S)-2-Acetolactate => (R)-2,3-Dihydroxy-3-methylbutanoate. (R)-2,3-Dihydroxy-3-methylbutanoate + NADP+ <=> (S)-2-Acetolactate + NADPH + H+ (R04439, EC 1.1.1.86). Catalysed by ketol-acid reductoisomerase: ilvC.
Step 4: (R)-2,3-Dihydroxy-3-methylbutanoate => 3-Methyl-2-oxobutanoic acid. (R)-2,3-Dihydroxy-3-methylbutanoate <=> 3-Methyl-2-oxobutanoic acid + H2O (R04441, EC 4.2.1.9). Catalysed by dihydroxy-acid dehydratase: ilvD (J2N69_20970).
Step 5: 3-Methyl-2-oxobutanoic acid <=> L-Valine. L-Valine + 2-Oxoglutarate <=> 3-Methyl-2-oxobutanoic acid + L-Glutamate (R01214, EC 2.6.1.42). Catalysed by branched-chain amino acid aminotransferase: J2N69_05760, J2N69_26350.
Step 6: New starting compound: 2-Oxobutanoate => (S)-2-Aceto-2-hydroxybutanoate. Pyruvate + 2-Oxobutanoate <=> (S)-2-Aceto-2-hydroxybutanoate + CO2 (R08648, EC 2.2.1.6). Catalysed by acetolactate synthase I/II/III large subunit: J2N69_12570, J2N69_26265; acetolactate synthase I/III small subunit: ilvN.
Step 7: (S)-2-Aceto-2-hydroxybutanoate <=> (R)-3-Hydroxy-3-methyl-2-oxopentanoate (R05069, EC 1.1.1.86). Catalysed by ketol-acid reductoisomerase: ilvC.
Step 8: (R)-3-Hydroxy-3-methyl-2-oxopentanoate => (R)-2,3-Dihydroxy-3-methylpentanoate. (R)-2,3-Dihydroxy-3-methylpentanoate + NADP+ <=> (R)-3-Hydroxy-3-methyl-2-oxopentanoate + NADPH + H+ (R05068, EC 1.1.1.86). Catalysed by ketol-acid reductoisomerase: ilvC.
Step 9: (R)-2,3-Dihydroxy-3-methylpentanoate => (S)-3-Methyl-2-oxopentanoic acid. (R)-2,3-Dihydroxy-3-methylpentanoate <=> (S)-3-Methyl-2-oxopentanoic acid + H2O (R05070, EC 4.2.1.9). Catalysed by dihydroxy-acid dehydratase: ilvD.
Step 10: (S)-3-Methyl-2-oxopentanoic acid <=> L-Isoleucine. L-Isoleucine + 2-Oxoglutarate <=> (S)-3-Methyl-2-oxopentanoic acid + L-Glutamate (R02199, EC 2.6.1.42). Catalysed by branched-chain amino acid aminotransferase: J2N69_05760, J2N69_26350.

Citrate cycle, first carbon oxidation, oxaloacetate => 2-oxoglutarate (module M00010, complete in this genome):
Step 1: Oxaloacetate + Acetyl-CoA => Citrate. Citrate + CoA <=> Acetyl-CoA + H2O + Oxaloacetate (R00351, EC 2.3.3.1). Catalysed by citrate synthase: J2N69_12480, J2N69_15795.
Step 2: Citrate => Isocitrate. Citrate <=> cis-Aconitate + H2O (R01325, EC 4.2.1.3). Catalysed by aconitate hydratase: acnA (J2N69_29120). Then: Isocitrate <=> cis-Aconitate + H2O (R01900, EC 4.2.1.3). Catalysed by aconitate hydratase: acnA. Alternatively: Citrate <=> Isocitrate (R01324, EC 4.2.1.3). Catalysed by aconitate hydratase: acnA.
Step 3: Isocitrate => 2-Oxoglutarate. Isocitrate + NADP+ <=> Oxalosuccinate + NADPH + H+ (R01899, EC 1.1.1.42). Catalysed by isocitrate dehydrogenase: J2N69_05975. Then: Oxalosuccinate <=> 2-Oxoglutarate + CO2 (R00268, EC 1.1.1.42). Catalysed by isocitrate dehydrogenase: J2N69_05975. Alternatively: Isocitrate + NADP+ <=> 2-Oxoglutarate + CO2 + NADPH + H+ (R00267, EC 1.1.1.42). Catalysed by isocitrate dehydrogenase: J2N69_05975.

Ornithine biosynthesis, glutamate => ornithine (module M00028, complete in this genome):
Step 1: L-Glutamate => N-Acetyl-L-glutamate. Acetyl-CoA + L-Glutamate <=> CoA + N-Acetyl-L-glutamate (R00259, EC 2.3.1.1). Catalysed by amino-acid N-acetyltransferase: J2N69_20850; glutamate N-acetyltransferase / amino-acid N-acetyltransferase: argJ (J2N69_05950); N-acetylglutamate synthase: J2N69_24280.
Step 2: N-Acetyl-L-glutamate => N-Acetyl-L-glutamate 5-phosphate. ATP + N-Acetyl-L-glutamate <=> ADP + N-Acetyl-L-glutamate 5-phosphate (R02649, EC 2.7.2.8). Catalysed by acetylglutamate kinase: argB (J2N69_05945), argB (J2N69_34430).
Step 3: N-Acetyl-L-glutamate 5-phosphate => N-Acetyl-L-glutamate 5-semialdehyde. N-Acetyl-L-glutamate 5-semialdehyde + Orthophosphate + NADP+ <=> N-Acetyl-L-glutamate 5-phosphate + NADPH + H+ (R03443, EC 1.2.1.38). Catalysed by N-acetyl-gamma-glutamyl-phosphate reductase: argC (J2N69_05955).
Step 4: N-Acetyl-L-glutamate 5-semialdehyde => N-Acetylornithine. N-Acetylornithine + 2-Oxoglutarate <=> N-Acetyl-L-glutamate 5-semialdehyde + L-Glutamate (R02283, EC 2.6.1.11). Catalysed by acetylornithine/N-succinyldiaminopimelate aminotransferase: J2N69_05940.
Step 5: N-Acetylornithine => L-Ornithine. N-Acetylornithine + L-Glutamate <=> L-Ornithine + N-Acetyl-L-glutamate (R02282, EC 2.3.1.35). Catalysed by glutamate N-acetyltransferase / amino-acid N-acetyltransferase: argJ.

Leucine biosynthesis, 2-oxoisovalerate => 2-oxoisocaproate (module M00432, complete in this genome):
Step 1: 3-Methyl-2-oxobutanoic acid + Acetyl-CoA => alpha-Isopropylmalate. alpha-Isopropylmalate + CoA <=> Acetyl-CoA + 3-Methyl-2-oxobutanoic acid + H2O (R01213, EC 2.3.3.13). Catalysed by 2-isopropylmalate synthase: leuA (J2N69_11490), leuA (J2N69_26015), cimA (J2N69_26465).
Step 2: alpha-Isopropylmalate => (2R,3S)-3-Isopropylmalate. alpha-Isopropylmalate <=> 2-Isopropylmaleate + H2O (R03968, EC 4.2.1.33). Catalysed by 3-isopropylmalate/(R)-2-methylmalate dehydratase large subunit: leuC (J2N69_26615); 3-isopropylmalate/(R)-2-methylmalate dehydratase small subunit: leuD (J2N69_26620). Then: (2R,3S)-3-Isopropylmalate <=> 2-Isopropylmaleate + H2O (R04001, EC 4.2.1.33). Catalysed by 3-isopropylmalate/(R)-2-methylmalate dehydratase large subunit: leuC; 3-isopropylmalate/(R)-2-methylmalate dehydratase small subunit: leuD.
Step 3: (2R,3S)-3-Isopropylmalate => 4-Methyl-2-oxopentanoate. (2R,3S)-3-Isopropylmalate + NAD+ <=> (2S)-2-Isopropyl-3-oxosuccinate + NADH + H+ (R04426, EC 1.1.1.85). Catalysed by 3-isopropylmalate dehydrogenase: J2N69_26345. Then: 4-Methyl-2-oxopentanoate + CO2 <=> (2S)-2-Isopropyl-3-oxosuccinate (R01652). Non-enzymatic.

Ectoine biosynthesis, aspartate => ectoine (module M00033, complete in this genome):
Step 1: L-Aspartate => 4-Phospho-L-aspartate. ATP + L-Aspartate <=> ADP + 4-Phospho-L-aspartate (R00480, EC 2.7.2.4). Catalysed by aspartate kinase: J2N69_19775.
Step 2: 4-Phospho-L-aspartate => L-Aspartate 4-semialdehyde. L-Aspartate 4-semialdehyde + Orthophosphate + NADP+ <=> 4-Phospho-L-aspartate + NADPH + H+ (R02291, EC 1.2.1.11). Catalysed by aspartate-semialdehyde dehydrogenase: J2N69_12175, J2N69_19780.
Step 3: L-Aspartate 4-semialdehyde => L-2,4-Diaminobutanoate. L-Glutamate + L-Aspartate 4-semialdehyde <=> 2-Oxoglutarate + L-2,4-Diaminobutanoate (R06977, EC 2.6.1.76). Catalysed by diaminobutyrate-2-oxoglutarate transaminase: ectB (J2N69_07705), J2N69_27680.
Step 4: L-2,4-Diaminobutanoate => N(gamma)-Acetyldiaminobutyrate. L-2,4-Diaminobutanoate + Acetyl-CoA <=> N(gamma)-Acetyldiaminobutyrate + CoA (R06978, EC 2.3.1.178). Catalysed by L-2,4-diaminobutyric acid acetyltransferase: ectA (J2N69_07700).
Step 5: N(gamma)-Acetyldiaminobutyrate => Ectoine. N(gamma)-Acetyldiaminobutyrate <=> H2O + Ectoine (R06979, EC 4.2.1.108). Catalysed by L-ectoine synthase: J2N69_07710.

Isoleucine biosynthesis, pyruvate => 2-oxobutanoate (module M00535, partly present):
Step 1: Pyruvate => (R)-2-Methylmalate. Reaction R07399. No gene is listed for this step.
Step 2: (R)-2-Methylmalate => 2-Methylmaleate. (R)-2-Methylmalate <=> 2-Methylmaleate + H2O (R03896, EC 4.2.1.35). Catalysed by 3-isopropylmalate/(R)-2-methylmalate dehydratase large subunit: leuC; 3-isopropylmalate/(R)-2-methylmalate dehydratase small subunit: leuD.
Step 3: 2-Methylmaleate => D-erythro-3-Methylmalate. 2-Methylmaleate + H2O <=> D-erythro-3-Methylmalate (R03898, EC 4.2.1.35). Catalysed by 3-isopropylmalate/(R)-2-methylmalate dehydratase large subunit: leuC; 3-isopropylmalate/(R)-2-methylmalate dehydratase small subunit: leuD.
Step 4: D-erythro-3-Methylmalate => 2-Oxobutanoate. 2-Oxobutanoate + CO2 + NADH + H+ <=> D-erythro-3-Methylmalate + NAD+ (R00994, EC 1.1.1.85). Catalysed by 3-isopropylmalate dehydrogenase: J2N69_26345.

Further reactions:
  2-Oxoglutarate <=> L-Glutamate. L-Alanine + 2-Oxoglutarate <=> Pyruvate + L-Glutamate (R00258, EC 2.6.1.2). Catalysed by alanine-synthesizing transaminase: J2N69_23475, J2N69_30605.
  Links 2-Oxoglutarate + L-Phenylalanine and L-Glutamate + Phenylpyruvate. L-Phenylalanine + 2-Oxoglutarate <=> Phenylpyruvate + L-Glutamate (R00694, EC 2.6.1.1). Catalysed by aspartate aminotransferase: J2N69_21920.
  Links 2-Oxoglutarate + L-Tyrosine and L-Glutamate + 3-(4-Hydroxyphenyl)pyruvate. L-Tyrosine + 2-Oxoglutarate <=> 3-(4-Hydroxyphenyl)pyruvate + L-Glutamate (R00734, EC 2.6.1.1). Catalysed by aspartate aminotransferase: J2N69_21920.
  2-Oxoglutarate => Succinyl-CoA. 2 Reduced ferredoxin + Succinyl-CoA + CO2 + 2 H+ <=> 2 Oxidized ferredoxin + 2-Oxoglutarate + CoA (R01197, EC 1.2.7.11, 1.2.7.3). Catalysed by 2-oxoglutarate/2-oxoacid ferredoxin oxidoreductase subunit alpha: J2N69_21755; 2-oxoglutarate/2-oxoacid ferredoxin oxidoreductase subunit beta: J2N69_21750.
  2-Oxoglutarate => Succinyl-CoA. 2-Oxoglutarate + CoA + NAD+ <=> Succinyl-CoA + CO2 + NADH + H+ (R08549, EC 1.2.1.105). Catalysed by dihydrolipoyl dehydrogenase: lpdA (J2N69_01725), lpdA (J2N69_09405); multifunctional 2-oxoglutarate metabolism enzyme: J2N69_25125.
  2-Oxoadipate => Glutaryl-CoA. 2-Oxoadipate + CoA + NAD+ <=> Glutaryl-CoA + CO2 + NADH + H+ (R01933, EC 1.2.1.-). Catalysed by dihydrolipoyl dehydrogenase: lpdA.
  2-Oxoadipate <=> L-2-Aminoadipate. L-2-Aminoadipate + 2-Oxoglutarate <=> 2-Oxoadipate + L-Glutamate (R01939, EC 2.6.1.39). Catalysed by 2-aminoadipate transaminase: J2N69_21125.
  Pyruvate => Acetyl-CoA. Pyruvate + CoA + NAD+ <=> Acetyl-CoA + CO2 + NADH + H+ (R00209, EC 1.2.1.104). Catalysed by pyruvate dehydrogenase E1 component: aceE (J2N69_09420), aceE (J2N69_10495); dihydrolipoyl dehydrogenase: lpdA; pyruvate dehydrogenase E2 component (dihydrolipoyllysine-residue acetyltransferase): sucB (J2N69_09410).
  Pyruvate => Acetyl-CoA. 2 Reduced ferredoxin + Acetyl-CoA + CO2 + 2 H+ <=> 2 Oxidized ferredoxin + Pyruvate + CoA (R01196, EC 1.2.7.11). Catalysed by 2-oxoglutarate/2-oxoacid ferredoxin oxidoreductase subunit alpha: J2N69_21755; 2-oxoglutarate/2-oxoacid ferredoxin oxidoreductase subunit beta: J2N69_21750.
  3-Methyl-2-oxobutanoic acid => 2-Methylpropanoyl-CoA. 3-Methyl-2-oxobutanoic acid + CoA + NAD+ <=> 2-Methylpropanoyl-CoA + CO2 + NADH + H+ (R01210, EC 1.2.1.25). Catalysed by 2-oxoisovalerate dehydrogenase E1 component subunit alpha: pdhA (J2N69_19145), pdhA (J2N69_19210); 2-oxoisovalerate dehydrogenase E1 component subunit beta: J2N69_19150, J2N69_19215; dihydrolipoyl dehydrogenase: lpdA; 2-oxoisovalerate dehydrogenase E2 component (dihydrolipoyl transacylase): J2N69_19155, J2N69_19220.
  2-Oxobutanoate <=> (S)-2-Aminobutanoate. (S)-2-Aminobutanoate + 2-Oxoglutarate <=> 2-Oxobutanoate + L-Glutamate (R10991, EC 2.6.1.42). Catalysed by branched-chain amino acid aminotransferase: J2N69_05760, J2N69_26350.
  (S)-3-Methyl-2-oxopentanoic acid => (S)-2-Methylbutanoyl-CoA. (S)-3-Methyl-2-oxopentanoic acid + CoA + NAD+ <=> (S)-2-Methylbutanoyl-CoA + CO2 + NADH + H+ (R03171, EC 1.2.1.25). Catalysed by 2-oxoisovalerate dehydrogenase E1 component subunit alpha: pdhA; 2-oxoisovalerate dehydrogenase E1 component subunit beta: J2N69_19150, J2N69_19215; dihydrolipoyl dehydrogenase: lpdA; 2-oxoisovalerate dehydrogenase E2 component (dihydrolipoyl transacylase): J2N69_19155, J2N69_19220.
  Oxaloacetate <=> L-Aspartate. L-Aspartate + 2-Oxoglutarate <=> Oxaloacetate + L-Glutamate (R00355, EC 2.6.1.1). Catalysed by aspartate aminotransferase: J2N69_21920.
  alpha-Isopropylmalate => (2R,3S)-3-Isopropylmalate. (2R,3S)-3-Isopropylmalate <=> alpha-Isopropylmalate (R10170, EC 4.2.1.33). Catalysed by 3-isopropylmalate/(R)-2-methylmalate dehydratase large subunit: leuC; 3-isopropylmalate/(R)-2-methylmalate dehydratase small subunit: leuD.
  (2R,3S)-3-Isopropylmalate => 4-Methyl-2-oxopentanoate. (2R,3S)-3-Isopropylmalate + NAD+ <=> 4-Methyl-2-oxopentanoate + CO2 + NADH + H+ (R10052, EC 1.1.1.85). Catalysed by 3-isopropylmalate dehydrogenase: J2N69_26345.
  4-Methyl-2-oxopentanoate <=> L-Leucine. L-Leucine + 2-Oxoglutarate <=> 4-Methyl-2-oxopentanoate + L-Glutamate (R01090, EC 2.6.1.42). Catalysed by branched-chain amino acid aminotransferase: J2N69_05760, J2N69_26350.
  4-Methyl-2-oxopentanoate => 3-Methylbutanoyl-CoA. 4-Methyl-2-oxopentanoate + CoA + NAD+ <=> 3-Methylbutanoyl-CoA + CO2 + NADH + H+ (R01651, EC 1.2.1.25). Catalysed by 2-oxoisovalerate dehydrogenase E1 component subunit alpha: pdhA; 2-oxoisovalerate dehydrogenase E1 component subunit beta: J2N69_19150, J2N69_19215; dihydrolipoyl dehydrogenase: lpdA; 2-oxoisovalerate dehydrogenase E2 component (dihydrolipoyl transacylase): J2N69_19155, J2N69_19220.
  L-Alanine <=> Pyruvate. L-Alanine + Glyoxylate <=> Pyruvate + Glycine (R00369, EC 2.6.1.-). Catalysed by 2-aminoadipate transaminase: J2N69_21125.
  2-(2'-Methylthio)ethylmalic acid <=> 3-(2'-Methylthio)ethylmalic acid (R08620, EC 4.2.1.170). Catalysed by 3-isopropylmalate/(R)-2-methylmalate dehydratase large subunit: leuC.
  Links 2-Oxo-5-methylthiopentanoic acid and Homomethionine. 2-Oxo-5-methylthiopentanoic acid + L-Amino acid <=> Homomethionine + 2-Oxo acid (R08622, EC 2.6.1.-). Catalysed by branched-chain amino acid aminotransferase: J2N69_05760, J2N69_26350.
  2-(3'-Methylthio)propylmalic acid <=> 3-(3'-Methylthio)propylmalic acid (R08624, EC 4.2.1.170). Catalysed by 3-isopropylmalate/(R)-2-methylmalate dehydratase large subunit: leuC.
  Links 2-Oxo-6-methylthiohexanoic acid and Dihomomethionine. 2-Oxo-6-methylthiohexanoic acid + L-Amino acid <=> Dihomomethionine + 2-Oxo acid (R08626, EC 2.6.1.-). Catalysed by branched-chain amino acid aminotransferase: J2N69_05760, J2N69_26350.
  2-(4'-Methylthio)butylmalic acid <=> 3-(4'-Methylthio)butylmalic acid (R08628, EC 4.2.1.170). Catalysed by 3-isopropylmalate/(R)-2-methylmalate dehydratase large subunit: leuC.
  2-(5'-Methylthio)pentylmalic acid <=> 3-(5'-Methylthio)pentylmalic acid (R08634, EC 4.2.1.170). Catalysed by 3-isopropylmalate/(R)-2-methylmalate dehydratase large subunit: leuC.
  2-(6'-Methylthio)hexylmalic acid <=> 3-(6'-Methylthio)hexylmalic acid (R08641, EC 4.2.1.170). Catalysed by 3-isopropylmalate/(R)-2-methylmalate dehydratase large subunit: leuC.
  2-(7'-Methylthio)heptylmalic acid <=> 3-(7'-Methylthio)heptylmalic acid (R08645, EC 4.2.1.170). Catalysed by 3-isopropylmalate/(R)-2-methylmalate dehydratase large subunit: leuC.

Modules complete in this genome:
  Valine/isoleucine biosynthesis, pyruvate => valine / 2-oxobutanoate => isoleucine (M00019)
  Ornithine biosynthesis, glutamate => ornithine (M00028)
  Ectoine biosynthesis, aspartate => ectoine (M00033)
  Citrate cycle, first carbon oxidation, oxaloacetate => 2-oxoglutarate (M00010)
  Citrate cycle, second carbon oxidation, 2-oxoglutarate => oxaloacetate (M00011)
  Leucine biosynthesis, 2-oxoisovalerate => 2-oxoisocaproate (M00432)
  Pyruvate oxidation, pyruvate => acetyl-CoA (M00307)

Related pathways:
  Citrate cycle (TCA cycle); Arginine biosynthesis; Alanine, aspartate and glutamate metabolism; Glycine, serine and threonine metabolism; Cysteine and methionine metabolism; Valine, leucine and isoleucine biosynthesis; Lysine biosynthesis; Lysine degradation; Pyruvate metabolism; Propanoate metabolism; Methane metabolism
